Cardiolipin Biosynthesis CL(i-13:0/i-15:0/i-24:0/i-13:0) (SMP0058176, PW059101)

Organism: Homo sapiens
Category: Disease

Summary:
Cardiolipin (CL) is an important component of the inner mitochondrial membrane where it constitutes about 20% of the total lipid composition. It is essential for the optimal function of numerous enzymes that are involved in mitochondrial energy metabolism. (Wikipedia) Cardiolipin biosynthesis occurs mainly in the mitochondria, but there also exists an alternative synthesis route for CDP-diacylglycerol that takes place in the endoplasmic reticulum. This second route may supplement this pathway. All membrane-localized enzymes are coloured dark green in the image. First, dihydroxyacetone phosphate (or glycerone phosphate) from glycolysis is used by the cytosolic enzyme glycerol-3-phosphate dehydrogenase [NAD(+)] to synthesize sn-glycerol 3-phosphate. Second, the mitochondrial outer membrane enzyme glycerol-3-phosphate acyltransferase esterifies an acyl-group to the sn-1 position of sn-glycerol 3-phosphate to form 1-acyl-sn-glycerol 3-phosphate (lysophosphatidic acid or LPA). Third, the enzyme 1-acyl-sn-glycerol-3-phosphate acyltransferase converts LPA into phosphatidic acid (PA or 1,2-diacyl-sn-glycerol 3-phosphate) by esterifying an acyl-group to the sn-2 position of the glycerol backbone. PA is then transferred to the inner mitochondrial membrane to continue cardiolipin synthesis. Fourth, magnesium-dependent phosphatidate cytidylyltransferase catalyzes the conversion of PA into CDP-diacylglycerol. Fifth, CDP-diacylglycerol--glycerol-3-phosphate 3-phosphatidyltransferase synthesizes phosphatidylglycerophosphate (PGP). Sixth, phosphatidylglycerophosphatase and protein-tyrosine phosphatase dephosphorylates PGP to form phosphatidylglycerol (PG). Last, cardiolipin synthase catalyzes the synthesis of cardiolipin by transferring a phosphatidyl group from a second CDP-diacylglycerol to PG. It requires a divalent metal cation cofactor. Newly synthesized cardiolipins undergo remodeling, a process carried out by the enzyme tafazzin. A mutated tafazzin gene disrupts this post-synthetic remodeling and causes Barth syndrome (BTHS), an X-linked human disease (PMID: 16973164). BTHS patients seem to lack acyl specificity and consequently, many potential cardiolipin species can exist (PMID: 16226238).

Reactions:
1. NADH + Dihydroxyacetone phosphate + Hydrogen Ion => NAD + Glycerol 3-phosphate; catalyst: Glycerol-3-phosphate dehydrogenase [NAD(+)], cytoplasmic (GPD1)
2. Isotridecanoyl-CoA + Glycerol 3-phosphate => Coenzyme A + LPA(i-13:0/0:0); catalyst: Glycerol-3-phosphate acyltransferase 1, mitochondrial (GPAM)
3. LPA(i-13:0/0:0) + Isopentadecanoyl-CoA => Coenzyme A + PA(i-13:0/i-15:0); catalyst: 1-acyl-sn-glycerol-3-phosphate acyltransferase epsilon (AGPAT5)
4. PA(i-13:0/i-15:0) + Cytidine triphosphate => CDP-DG(i-13:0/i-15:0) + Pyrophosphate; catalyst: Phosphatidate cytidylyltransferase 2 (CDS2); EC 2.7.7.41
5. CDP-DG(i-13:0/i-15:0) + Glycerol 3-phosphate => Cytidine monophosphate + PGP(i-13:0/i-15:0); catalyst: CDP-diacylglycerol--glycerol-3-phosphate 3-phosphatidyltransferase, mitochondrial (PGS1); EC 2.7.8.5
6. Water + PGP(i-13:0/i-15:0) => PG(i-13:0/i-15:0) + Phosphate; catalyst: Phosphatidylglycerophosphatase and protein-tyrosine phosphatase 1 (PTPMT1)
7. PG(i-13:0/i-15:0) + CDP-DG(i-24:0/i-13:0) => Cytidine monophosphate + CL(i-13:0/i-15:0/i-24:0/i-13:0); catalyst: Cardiolipin synthase (CRLS1)

Linked pathways:
Glycolysis via Dihydroxyacetone phosphate

Proteins:
Phosphatidate cytidylyltransferase 2 (CDS2, O95674); Cardiolipin synthase (CRLS1, Q9UJA2); CDP-diacylglycerol--glycerol-3-phosphate 3-phosphatidyltransferase, mitochondrial (PGS1, Q32NB8); Glycerol-3-phosphate acyltransferase 1, mitochondrial (GPAM, Q9HCL2); Glycerol-3-phosphate dehydrogenase [NAD(+)], cytoplasmic (GPD1, P21695); Phosphatidylglycerophosphatase and protein-tyrosine phosphatase 1 (PTPMT1, Q8WUK0); 1-acyl-sn-glycerol-3-phosphate acyltransferase epsilon (AGPAT5, Q9NUQ2)

Metabolites:
CDP-DG(i-13:0/i-15:0); CDP-DG(i-24:0/i-13:0); CL(i-13:0/i-15:0/i-24:0/i-13:0); Coenzyme A; Cytidine monophosphate; Cytidine triphosphate; Dihydroxyacetone phosphate; Glycerol 3-phosphate; Hydrogen Ion; Isopentadecanoyl-CoA; Isotridecanoyl-CoA; LPA(i-13:0/0:0); NAD; NADH; PA(i-13:0/i-15:0); PG(i-13:0/i-15:0); PGP(i-13:0/i-15:0); Phosphate; Pyrophosphate; Water

References:
PMID 16678169, PMID 21173190, PMID 22409430, PMID 18238778, PMID 16460752, PMID 24549054, PMID 7772607, PMID 14702039, PMID 17974005